Lactobacillus plantarum strain TMW 1.277 (Tjmoutinho/Lactobacillus): Primary bile acid biosynthesis
Organism: Lactiplantibacillus plantarum
6 reactions and 5 genes.
The model file names no subsystems; reactions are grouped by the subsystem or pathway that their identifiers have in BiGG, VMH, KEGG or MetaCyc, so a group may be only a fragment of its pathway.

1. chenodeoxycholoyltaurine amidohydrolase (rxn02796_c), EC 3.5.1.24, 3.5.1.74
   H2O + Taurochenodeoxycholate <=> Taurine + Chenodiol  (cytosol)
   Genes: 1590_._470_._peg_._1647

2. Taurocholate amidohydrolase (rxn02015_c), EC 3.5.1.24
   H2O + Taurocholate <=> Taurine + Cholate  (cytosol)
   Genes: 1590_._470_._peg_._1647

3. Glycocholate amidohydrolase (rxn04068_c), EC 3.5.1.24
   H2O + Glycocholate <=> Glycine + Cholate  (cytosol)
   Genes: 1590_._470_._peg_._1647

4. Glycochenodeoxycholate amidohydrolase (rxn02795_c), EC 3.5.1.24
   H2O + Glycochenodeoxycholate <=> Glycine + Chenodiol  (cytosol)
   Genes: 1590_._470_._peg_._1647

5. 3alpha,7alpha,12alpha-trihydroxy-5beta-cholanoyl-CoA:propanoyl-CoA C-acyltransferase (rxn02639_c), EC 2.3.1.176
   Propionyl-CoA + Choloyl-CoA <=> CoA + 3alpha,7alpha,12alpha-Trihydroxy-5beta-24-oxocholestanoyl-CoA  (cytosol)
   Genes: 1590_._470_._peg_._1603 or 1590_._470_._peg_._2321 or 1590_._470_._peg_._2406 or 1590_._470_._peg_._351

6. Propanoyl-CoA:acetyl-CoA C-acyltransferase (rxn14138_c), EC 2.3.1.176
   Propionyl-CoA + Chenodeoxycholoyl-CoA <=> CoA + 3alpha,7alpha-Dihydroxy-5beta-24-oxocholestanoyl-CoA  (cytosol)
   Genes: 1590_._470_._peg_._1603 or 1590_._470_._peg_._2321 or 1590_._470_._peg_._2406 or 1590_._470_._peg_._351